Redox Metabolism in an organism or community that the file does not name
Subsystem of SRR9222184.asm1 (Gibbons-Lab/2021_microbiome_course_data), a genome-scale metabolic model of an organism or community that the file does not name. It holds 4 reactions and 4 genes.
The model file names no subsystems; reactions are grouped by the subsystem or pathway that their identifiers have in BiGG, VMH, KEGG or MetaCyc, so a group may be only a fragment of its pathway.

1. Aldehyde dehydrogenase  formaldehyde  NAD, EC 1.2.1.46
   Formaldehyde + H2O + Nicotinamide adenine dinucleotide → Formate + 2 H+ + Nicotinamide adenine dinucleotide - reduced  (cytosol)
   Genes: k79_100_27
   Rhea 16425, 16426; KEGG R00604; MetaNetX MNXR95732

2. Nitronate Monooxygenase
   Ethanolamine + Reduced FMN + O2 → Acetaldehyde + FMN C17H19N4O9P + Nitrite + 6 H+  (cytosol)
   Genes: k79_9_117

3. CMCBTFL
   Carboxymycobactin T (R=8 carbon, final carbon is carboxyl group) [cytosol] + Iron (Fe3+) [extracellular space] → Iron(III) chelated carboxymycobactin T (R=8 carbon, final carbon is carboxyl group) [cytosol]
   Genes: k79_71_15 and k79_77_10
   MetaNetX MNXR96798

4. CMCBTFU
   Iron(III) chelated carboxymycobactin T (R=8 carbon, final carbon is carboxyl group) → Carboxymycobactin T (R=8 carbon, final carbon is carboxyl group) + Iron (Fe3+) + H+  (cytosol)
   Genes: k79_71_15 and k79_77_10
   MetaNetX MNXR96799